One subsystem of AGORA2 Escherichia coli O104 H4 str 11 4522, a genome-scale metabolic model of Escherichia coli O104 H4 str 11 4522, version 2.01: 35 reactions and 71 genes.

reaction | equation | compartment | EC | gene rule | PMID
L-Citramalyl-CoA hydro-lyase | (3S)-citramalyl-CoA(5-) <=> H2O + itaconyl-CoA(5-) | cytosol | - | EUIG_RS13025 | -
aldehyde dehydrogenase (aminoacetaldehyde, nad[c]) | Aminoacetaldehyde + H2O + NAD+ <=> Glycine + 2 H+ + NADH | cytosol | 1.2.1.3 | WP_001075711.1 or WP_000153502.1 or WP_000115944.1 or WP_000183978.1 | -
(R)-Acetoin racemase | (R)-Acetoin <=> (S)-Acetoin | cytosol | - | EUIG_RS14950 or WP_000816280.1 | -
2-Oxogluterate synthase | CO2 + NADH + Succinyl-CoA => 2-Oxoglutarate + CoA + NAD+ | cytosol | 1.2.4.2, 1.8.1.4, 2.3.1.61 | EUIG_RS05905 or EUIG_RS05900 | -
alcohol dehydrogenase (glycerol) | D-Glyceraldehyde + H+ + NADH <=> Glycerol + NAD+ | cytosol | 1.1.1.1 | (EUIG_RS12115 or EUIG_RS01245 or EUIG_RS02520 or EUIG_RS13780 or WP_000737352.1 or EUIG_RS10015 or EUIG_RS28765 or WP_001386983.1 or EUIG_RS07695 or WP_000061766.1) or WP_001058807.1 | -
Alcohol Dehydrogenase (L-Lactaldehyde) | (S)-lactaldehyde + NAD+ => H+ + methylglyoxal + NADH | cytosol | 1.1.1.21, 1.1.1.6 | WP_001058807.1 | -
Lactoylglutathione Lyase | Reduced glutathione + methylglyoxal => (R)-S-lactoylglutathionate(1-) | cytosol | 4.4.1.5 | WP_001237796.1 or EUIG_RS24420 | -
Hydroxyacylglutathione Hydrolase | H2O + (R)-S-lactoylglutathionate(1-) => Reduced glutathione + H+ + D-lactate | cytosol | 3.1.2.6 | EUIG_RS08345 or WP_001052751.1 | -
D-Lactate dehydrogenase irreversible | 2 Ferricytochrome c + D-lactate => 2 Ferrocytochrome C + 2 H+ + Pyruvate | cytosol | 1.1.2.4, 1.1.2.5 | EUIG_RS01685 or EUIG_RS21355 or WP_000097390.1 | -
2-aceto-2-hydroxybutanoate synthase | 2-Oxobutanoate + H+ + Pyruvate => (S)-2-Aceto-2-hydroxybutanoate + CO2 | cytosol | 2.2.1.6 | WP_000168480.1 or WP_001387298.1 | -
4-hydroxy-2-oxohexanoate pyruvate-lyase (propanal-forming) | Propanal + Pyruvate <=> 4-Hydroxy-2-oxohexanoate | cytosol | - | WP_001013499.1 or EUIG_RS07565 | -
D-Lactate Dehydrogenase | D-lactate + NAD+ <=> H+ + NADH + Pyruvate | cytosol | 1.1.1.28 | (WP_000097390.1 or EUIG_RS21355 or EUIG_RS01685) or (EUIG_RS01685 or EUIG_RS21355 or WP_000097390.1) | -
pyruvate formate lyase | CoA + Pyruvate => Acetyl-CoA + Formate | cytosol | 2.3.1.54 | (EUIG_RS11745 or EUIG_RS05150 or EUIG_RS16180) or (EUIG_RS04755 or EUIG_RS05145 or EUIG_RS11740) | -
acetaldehyde dehydrogenase (acetylating) | Acetaldehyde + CoA + NAD+ <=> Acetyl-CoA + H+ + NADH | cytosol | 1.2.1.10 | WP_000044314.1 or EUIG_RS02520 or EUIG_RS19765 | -
Acetyl-CoA:carbon-dioxide ligase (ADP-forming) | Acetyl-CoA + Carboxybiotin-carboxyl-carrier protein => Holocarboxylase (biotin covalent bound to Lys residue of apoC) + Malonyl-CoA | cytosol | 6.4.1.2 | EUIG_RS08485 and EUIG_RS20515 | -
Pyruvate-flavodoxin oxidoreductase (EC 1.2.7.-) | Acetyl-CoA + CO2 + Reduced ferredoxin <=> CoA + Oxidized ferredoxin + H+ + Pyruvate | cytosol | 1.2.7.1 | EUIG_RS01700 | -
pyruvate oxidase | H2O + Pyruvate + Ubiquinone-8 => Acetate + CO2 + Ubiquinol-8 | cytosol | 1.2.2.2 | EUIG_RS04910 | -
acetate kinase | Acetate + ATP <=> Acetyl phosphate + ADP | cytosol | 2.7.2.1 | (EUIG_RS20615 or WP_000095707.1 or EUIG_RS16175) or EUIG_RS16175 | -
acylphosphatase (2) | Acetyl phosphate + H2O => Acetate + H+ + phosphate | cytosol | 3.6.1.7 | EUIG_RS04420 | -
Pyrophosphate:acetate phosphotransferase | Acetate + Diphosphate => Acetyl phosphate + phosphate | cytosol | - | WP_000661649.1 or EUIG_RS07725 or EUIG_RS06770 or WP_000855388.1 | -
phosphotransacetylase | Acetyl-CoA + phosphate <=> Acetyl phosphate + CoA | cytosol | 2.3.1.8 | EUIG_RS20610 or WP_000086722.1 | -
pyruvate oxidase | H+ + O2 + phosphate + Pyruvate => Acetyl phosphate + CO2 + Hydrogen peroxide | cytosol | 1.2.3.3 | WP_000815352.1 | -
Formate-hydrogen lyase | Formate + H+ => CO2 + Hydrogen | cytosol | 1.2.1.2, 1.12.1.2 | - | -
D-lactate dehydrogenase | D-lactate + Ubiquinone-8 => Pyruvate + Ubiquinol-8 | cytosol | 1.1.2.4 | EUIG_RS01685 or EUIG_RS21355 or WP_000097390.1 | -
Lactaldehyde Dehydrogenase | H2O + (S)-lactaldehyde + NAD+ => 2 H+ + L-lactate + NADH | cytosol | 1.2.1.22 | EUIG_RS13785 or EUIG_RS01535 | -
S lactate acetaldehyde lyase formate forming | L-lactate => Acetaldehyde + Formate | cytosol | - | EUIG_RS09455 | -
L-Lactate dehydrogenase, irreversible | 2 Ferricytochrome c + L-lactate => 2 Ferrocytochrome C + 2 H+ + Pyruvate | cytosol | - | EUIG_RS13675 | -
L-Lactate dehydrogenase (ubiquinone) | L-lactate + Ubiquinone-8 => Pyruvate + Ubiquinol-8 | cytosol | 1.1.2.3 | EUIG_RS13675 | -
L-Lactate dehydrogenase (menaquinone) | L-lactate + Menaquinone 8 => Menaquinol 8 + Pyruvate | cytosol | 1.1.2.3 | EUIG_RS13675 | -
Lactaldehyde reductase (glycolaldehyde) | glycolaldehyde + H+ + NADH <=> 1,2-Ethanediol + NAD+ | cytosol | - | WP_000013588.1 or EUIG_RS18135 | -
Malic Enzyme (NADP) | L-malate + NADP+ => CO2 + NADPH + Pyruvate | cytosol | 1.1.1.40 | EUIG_RS19725 or WP_000342642.1 | -
Dihydroxyacetone phosphotransferase | glycerone + Phosphoenolpyruvate => Dihydroxyacetone phosphate + Pyruvate | cytosol | 2.7.1.121 | EUIG_RS02725 or EUIG_RS02725 or EUIG_RS02725 or EUIG_RS02720 or EUIG_RS02725 or EUIG_RS02715 | -
Methylglyoxal Synthase | Dihydroxyacetone phosphate => methylglyoxal + phosphate | cytosol | 4.2.3.3 | EUIG_RS04445 or WP_001386685.1 | -
phosphoenolpyruvate carboxylase | CO2 + H2O + Phosphoenolpyruvate => H+ + Oxaloacetate + phosphate | cytosol | 4.1.1.31 | EUIG_RS11720 or WP_001005579.1 | -
Pyrophosphate:oxaloacetate carboxy-lyase (transphosphorylating) | Oxaloacetate + Diphosphate => CO2 + Phosphoenolpyruvate + phosphate | cytosol | - | WP_000122080.1 or EUIG_RS17525 | -

Subsystem: Pyruvate metabolism